One subsystem of AGORA2 Escherichia coli 3 4870, a genome-scale metabolic model of Escherichia coli 3 4870, version 2.01: 9 reactions and 11 genes.

1. Ferrochelatase, Cytosol
   Fe2+ + Protoporphyrin => 2 proton + Protoheme  (cytosol)
   Genes: BC29_RS21340

2. Heme O synthase, EC 2.5.1.-
   Farnesyl diphosphate + Water + Protoheme => Heme O + Diphosphate  (cytosol)
   Genes: BC29_RS21570

3. glutamate-1-semialdehyde aminotransferase, EC 5.4.3.8
   L-Glutamate 1-semialdehyde <=> 5-Amino-4-oxopentanoate  (cytosol)
   Genes: BC29_RS23050

4. Porphobilinogen Synthase, EC 4.2.1.24
   2 5-Amino-4-oxopentanoate => 2 Water + proton + Porphobilinogen  (cytosol)
   Genes: BC29_RS21860

5. Hydroxymethylbilane Synthase, EC 2.5.1.61, 4.3.1.8
   Water + 4 Porphobilinogen => Hydroxymethylbilane + 4 Ammonium  (cytosol)
   Genes: BC29_RS02570

6. Uroporphyrinogen-Iii Synthase, EC 4.2.1.75
   Hydroxymethylbilane => Water + Uroporphyrinogen III  (cytosol)
   Genes: (BC29_RS02575 or WP_000026069.1) or (BC29_RS22035 or WP_001275870.1)

7. Uroporphyrinogen Decarboxylase (Uroporphyrinogen Iii), EC 4.1.1.37
   4 proton + Uroporphyrinogen III => 4 Carbon dioxide + Coproporphyrinogen III  (cytosol)
   Genes: BC29_RS01640

8. Coproporphyrinogen Oxidase (O2 Required), EC 1.3.3.3
   Coproporphyrinogen III + 2 proton + O2 => 2 Carbon dioxide + 2 Water + Protoporphyrinogen IX  (cytosol)
   Genes: BC29_RS09245

9. uroporphyrinogen decarboxylase (uroporphyrinogen I), EC 4.1.1.37
   UroporphyrinogenI + 4 proton => 4 Carbon dioxide + Coproporphyrinogen I  (cytosol)
   Genes: BC29_RS01640

Subsystem: Heme synthesis